Cardiolipin Biosynthesis CL(20:4(5Z,8Z,11Z,14Z)/18:0/16:1(9Z)/18:0) (SMP0238567)

Organism: Homo sapiens
Category: Metabolite Pathway / Metabolic

Description:
Cardiolipin (CL) is an important component of the inner mitochondrial membrane where it constitutes about 20% of the total lipid composition. It is essential for the optimal function of numerous enzymes that are involved in mitochondrial energy metabolism (Wikipedia). Cardiolipin biosynthesis occurs mainly in the mitochondria, but there also exists an alternative synthesis route for CDP-diacylglycerol that takes place in the endoplasmic reticulum. This second route may supplement this pathway. All membrane-localized enzymes are coloured dark green in the image. First, dihydroxyacetone phosphate (or glycerone phosphate) from glycolysis is used by the cytosolic enzyme glycerol-3-phosphate dehydrogenase [NAD(+)] to synthesize sn-glycerol 3-phosphate. Second, the mitochondrial outer membrane enzyme glycerol-3-phosphate acyltransferase esterifies an acyl-group to the sn-1 position of sn-glycerol 3-phosphate to form 1-acyl-sn-glycerol 3-phosphate (lysophosphatidic acid or LPA). Third, the enzyme 1-acyl-sn-glycerol-3-phosphate acyltransferase converts LPA into phosphatidic acid (PA or 1,2-diacyl-sn-glycerol 3-phosphate) by esterifying an acyl-group to the sn-2 position of the glycerol backbone. PA is then transferred to the inner mitochondrial membrane to continue cardiolipin synthesis. Fourth, magnesium-dependent phosphatidate cytidylyltransferase catalyzes the conversion of PA into CDP-diacylglycerol. Fifth, CDP-diacylglycerol--glycerol-3-phosphate 3-phosphatidyltransferase synthesizes phosphatidylglycerophosphate (PGP). Sixth, phosphatidylglycerophosphatase and protein-tyrosine phosphatase dephosphorylates PGP to form phosphatidylglycerol (PG). Last, cardiolipin synthase catalyzes the synthesis of cardiolipin by transferring a phosphatidyl group from a second CDP-diacylglycerol to PG. It requires a divalent metal cation cofactor.

Reactions among these elements:
1. Dihydroxyacetone phosphate + NADH => Glycerol 3-phosphate + NAD; catalysed by Glycerol-3-phosphate dehydrogenase [NAD(+)], cytoplasmic (GPD1)
2. Arachidonyl-CoA + Glycerol 3-phosphate => Coenzyme A + LysoPA(20:4(5Z,8Z,11Z,14Z)/0:0); catalysed by Glycerol-3-phosphate acyltransferase (GPAM)
3. LysoPA(20:4(5Z,8Z,11Z,14Z)/0:0) + Stearoyl-CoA => PA(20:4(5Z,8Z,11Z,14Z)/18:0) + Coenzyme A; catalysed by 1-Acyl-sn-glycerol-3-phosphate acyltransferase epsilon (AGPAT5)
4. Cytidine triphosphate + PA(20:4(5Z,8Z,11Z,14Z)/18:0) => Pyrophosphate + CDP-DG(20:4(5Z,8Z,11Z,14Z)/18:0); catalysed by Phosphatidate cytidylyltransferase 2 (CDS2)
5. CDP-DG(20:4(5Z,8Z,11Z,14Z)/18:0) + Glycerol 3-phosphate => PGP(20:4(5Z,8Z,11Z,14Z)/18:0) + Cytidine monophosphate; catalysed by CDP-diacylglycerol--glycerol-3-phosphate 3-phosphatidyltransferase, mitochondrial (PGS1)

Proteins:
Glycerol-3-phosphate dehydrogenase [NAD(+)], cytoplasmic (GPD1, P21695); 1-Acyl-sn-glycerol-3-phosphate acyltransferase epsilon (AGPAT5, Q9NUQ2); Phosphatidate cytidylyltransferase 2 (CDS2, O95674); CDP-diacylglycerol--glycerol-3-phosphate 3-phosphatidyltransferase, mitochondrial (PGS1, Q32NB8); Phosphatidylglycerophosphatase and protein-tyrosine phosphatase 1 (PTPMT1, Q8WUK0); Cardiolipin synthase (CRLS1, Q9UJA2); Glycerol-3-phosphate acyltransferase

Genes in the diagram:
GPAM

Metabolites:
Arachidonyl-CoA; CDP-DG(16:1(9Z)/18:0); CDP-DG(20:4(5Z,8Z,11Z,14Z)/18:0); Coenzyme A; Cytidine monophosphate; Cytidine triphosphate; Dihydroxyacetone phosphate; Glycerol 3-phosphate; Hydrogen Ion; LysoPA(20:4(5Z,8Z,11Z,14Z)/0:0); NAD; NADH; PA(20:4(5Z,8Z,11Z,14Z)/18:0); PG(16:0/16:0); PGP(20:4(5Z,8Z,11Z,14Z)/18:0); Phosphate; Pyrophosphate; Stearoyl-CoA; Water

References:
PMID 16678169, PMID 21173190, PMID 22409430, PMID 16460752, PMID 24549054, PMID 7772607, PMID 14702039, PMID 17974005